Psychrobacter_sp_A1_bc48_testmultiplegenomes (TheMEMOLab/SalmonMicrobialGenomeAtlas_SMGA): Reactions with no subsystem (part 1 of 3)
Organism: an organism or community that the file does not name
316 reactions and 219 genes.

- 4 H+ + O2 + 4 Ferrocytochrome c-553 -> 2 H2O + 4 Ferricytochrome c-553 in the cytosol. Ferrocytochrome c oxygen oxidoreductase (EC 1.7.2.1, 1.9.3.1), encoded by Psychrobacter_sp._A1_bc48__testmultiplegenomes.RAST.CDS.534.
- ATP + H+ + Diphosphate <-> ADP + Inorganic triphosphate in the cytosol. polyphosphate kinase (EC 2.7.4.1), encoded by Psychrobacter_sp._A1_bc48__testmultiplegenomes.RAST.CDS.2600.
- AMP + Inorganic triphosphate <-> ADP + Diphosphate in the cytosol. adenylate kinase Inorganic triphosphate, encoded by Psychrobacter_sp._A1_bc48__testmultiplegenomes.RAST.CDS.1183.
- 2 ATP + Reduced-Flavoproteins + 2 Cbi(II) <-> 3 H+ + 2 Inorganic triphosphate + 2 Adenosyl cobinamide + Oxidized-Flavoproteins in the cytosol. R_rxn42230 (EC 2.5.1.17), encoded by Psychrobacter_sp._A1_bc48__testmultiplegenomes.RAST.CDS.1509 or Psychrobacter_sp._A1_bc48__testmultiplegenomes.RAST.CDS.2268.
- D-Glucose 6-phosphate <-> D-Fructose 6-phosphate in the cytosol. D glucose 6 phosphate aldose ketose isomerase (EC 5.3.1.9), encoded by Psychrobacter_sp._A1_bc48__testmultiplegenomes.RAST.CDS.385.
- H2O + L-Cystathionine -> Ammonium + Pyruvate + L-Homocysteine in the cytosol. Cystathionine L homocysteine lyase deaminating (EC 4.4.1.8), encoded by Psychrobacter_sp._A1_bc48__testmultiplegenomes.RAST.CDS.215.
- NAD+ + Dihydrolipoamide <-> H+ + NADH + Lipoamide in the cytosol. Dihydrolipoamide NAD plus oxidoreductase (EC 1.8.1.4), encoded by Psychrobacter_sp._A1_bc48__testmultiplegenomes.RAST.CDS.358 or Psychrobacter_sp._A1_bc48__testmultiplegenomes.RAST.CDS.2301.
- NAD+ + 3-Hydroxy-2-methylpropanoate <-> H+ + NADH + 2-Methyl-3-oxopropanoate in the cytosol. 3 Hydroxy 2 methylpropanoate NAD plus oxidoreductase (EC 1.1.1.31), encoded by (Psychrobacter_sp._A1_bc48__testmultiplegenomes.RAST.CDS.1428 or Psychrobacter_sp._A1_bc48__testmultiplegenomes.RAST.CDS.1049 or Psychrobacter_sp._A1_bc48__testmultiplegenomes.RAST.CDS.3011) or Psychrobacter_sp._A1_bc48__testmultiplegenomes.RAST.CDS.1541.
- NAD+ + CoA + 2-Methyl-3-oxopropanoate <-> CO2 + NADH + Propanoyl-CoA in the cytosol. 2 Methyl 3 oxopropanoate NAD plus oxidoreductase CoA propanoylating (EC 1.2.1.27), encoded by Psychrobacter_sp._A1_bc48__testmultiplegenomes.RAST.CDS.1536 or Psychrobacter_sp._A1_bc48__testmultiplegenomes.RAST.CDS.1070.
- FADH2 + Trans-2-Methylbut-2-enoyl-CoA -> H+ + FAD + 2-Methylbutanoyl-CoA in the cytosol. Branched chain acyl CoA dehydrogenase (EC 1.3.99.12), encoded by Psychrobacter_sp._A1_bc48__testmultiplegenomes.RAST.CDS.1537.
- NAD+ + btd_SS <-> H+ + NADH + actn_S in the cytosol. S S Butane 2 3 diol NAD plus oxidoreductase, encoded by Psychrobacter_sp._A1_bc48__testmultiplegenomes.RAST.CDS.1113 or Psychrobacter_sp._A1_bc48__testmultiplegenomes.RAST.CDS.1112 or Psychrobacter_sp._A1_bc48__testmultiplegenomes.RAST.CDS.1785.
- O-Succinylbenzoyl-CoA -> CoA + 1,4-Dihydroxy-2-naphthoate in the cytosol. O Succinylbenzoyl CoA 1 4 dihydroxy 2 naphthoate lyase (EC 4.1.3.36), encoded by unknown gene.
- Hydroxy ethyl Thiamin diphosphate + 2-Oxobutanoate <-> Thiamine diphosphate + (S)-2-Aceto-2-hydroxybutanoate in the cytosol. S 2 Aceto 2 hydroxybutanoate pyruvate lyase carboxylating (EC 2.2.1.6), encoded by Psychrobacter_sp._A1_bc48__testmultiplegenomes.RAST.CDS.883 and Psychrobacter_sp._A1_bc48__testmultiplegenomes.RAST.CDS.884.
- 40.1102 ATP + 35.5403 H2O + 0.00280616 Thiamine diphosphate + 0.00280616 Riboflavin + 0.00280616 Fe2+ + 0.00280616 Iron (Fe3+) + 0.00280616 NAD+ + 0.00280616 NADP+ + 0.219088 L-Glutamate + 0.219088 L-Glutamine + 0.00280616 Reduced glutathione + 0.00280616 CoA + 0.0908319 UTP + 0.00280616 FMN + 0.00280616 FAD + 0.00280616 Pyridoxal 5'-phosphate + 0.127801 L-Methionine + 0.00280616 S-Adenosyl-L-methionine + 0.179456 L-Serine + 0.427934 L-Alanine + 0.00280616 Protoheme + 0.135407 GTP + 0.200831 L-Aspartate + 0.00280616 UDP-N-acetyl-D-glucosamine + 0.285438 L-Lysine + 0.200831 L-Asparagine + 0.50987 Glycine + 0.0841036 CTP + 0.00280616 Sulfate + 0.246697 L-Arginine + 0.00280616 Putrescine + 0.184355 L-Proline + 0.0472019 L-Tryptophan + 0.154519 L-Phenylalanine + 0.120677 L-Tyrosine + 0.0761465 L-Cysteine + 0.00280616 5,6,7,8-Tetrahydrofolate + 0.00280616 10-Formyltetrahydrofolate + 0.00280616 5-Methyltetrahydrofolate + 0.211073 L-Threonine + 0.00280616 Biotin + 0.375389 L-Leucine + 0.0182649 DATP + 0.0792636 L-Histidine + 0.352233 L-Valine + 0.00280616 Adenosylcobalamin + 0.0137788 DGTP + 0.0182649 DTTP + 0.241799 L-Isoleucine + 0.0137788 DCTP + 0.00280616 Siroheme + 0.0250106 Undecaprenyl diphosphate + 0.00280616 Zinc + 0.00280616 Spermidine + 0.00280616 Potassium + 0.00280616 ACP + 0.00280616 Calcium + 0.00280616 Copper + 0.00280616 Magnesium + 0.00280616 Manganese + 0.00280616 Chloride + 0.00280616 Co2+ + 0.00280616 Ubiquinone-8 + 0.00280616 Menaquinone 8 + 0.00280616 2-Demethylmenaquinone 8 + 0.0250106 Core oligosaccharide lipid A + 0.0311453 Phosphatidylglycerol (dioctadecanoyl, n-C18:0) + 0.0311453 Phosphatidylethanolamine (dioctadecanoyl, n-C18:0) + 0.0250106 PGP + 0.0311453 Cardiolipin (tetraoctadecanoyl, n-C18:0) + proteinsynth + dnarep + rnatrans -> 40 H+ + 40 ADP + 39.9972 Phosphate + Biomass: total + 0.484605 Diphosphate + 0.00280616 5,6-Dimethylbenzimidazole + 0.00280616 Cobinamide + 0.00280616 Apoprotein + 0.0250106 PGPm1 in the cytosol. GramNegativeBiomass auto biomass, no gene assigned.
- Undecaprenyl-diphospho-N-acetylmuramoyl-(N-acetylglucosamine)-L-ala-D-glu-meso-2,6-diaminopimeloyl-D-ala-D-ala + PGPm1 <-> Undecaprenyl diphosphate + PGP in the cytosol. Peptidoglycan subunit synthesis, encoded by Psychrobacter_sp._A1_bc48__testmultiplegenomes.RAST.CDS.2386 or Psychrobacter_sp._A1_bc48__testmultiplegenomes.RAST.CDS.2954.
- ATP + H2O + Selenomethionine -> H+ + Phosphate + Diphosphate + Se-Adenosylselenomethionine in the cytosol. ATP L selenomethione S adenosyltransferase (EC 2.5.1.6), encoded by Psychrobacter_sp._A1_bc48__testmultiplegenomes.RAST.CDS.2210.
- ATP + Ammonium + Undecaprenyl-diphospho-N-acetylmuramoyl-(N-acetylglucosamine)-L-alanyl-D-glutamyl-L-lysyl-D-alanyl-D-alanine -> H+ + ADP + Phosphate + Undecaprenyl-diphospho-N-acetylmuramoyl-(N-acetylglucosamine)-L-alanyl-D-glutaminyl-L-lysyl-D-alanyl-D-alanine in the cytosol. Undecaprenyl diphospho N acetylmuramoyl N acetylglucosamine (EC 6.3.1.2), encoded by Psychrobacter_sp._A1_bc48__testmultiplegenomes.RAST.CDS.1653.
- ATP + Ammonium + Undecaprenyl-diphospho-N-acetylmuramoyl-(N-acetylglucosamine)-L-ala-D-glu-meso-2,6-diaminopimeloyl-D-ala-D-ala -> H+ + ADP + Phosphate + Undecaprenyl-diphospho-N-acetylmuramoyl-(N-acetylglucosamine)-L-alanyl-D-glutaminyl-meso-2,6-diaminopimeloyl-D-alanyl-D-alanine in the cytosol. Undecaprenyl diphospho N acetylmuramoyl N acetylglucosamine (EC 6.3.1.2), encoded by Psychrobacter_sp._A1_bc48__testmultiplegenomes.RAST.CDS.1653.
- 2 O2 + NADH + 2 Nitric oxide -> H+ + NAD+ + 2 Nitrate in the cytosol. nitric oxide NADPH2 oxygen oxidoreductase (EC 1.14.12.17), encoded by Psychrobacter_sp._A1_bc48__testmultiplegenomes.RAST.CDS.2257.
- 2 O2 + NADPH + 2 Nitric oxide -> H+ + NADP+ + 2 Nitrate in the cytosol. nitric oxide NADPH2 oxygen oxidoreductase (EC 1.14.12.17), encoded by Psychrobacter_sp._A1_bc48__testmultiplegenomes.RAST.CDS.2257.
- H2O + 5-Hydroxyisourate -> H+ + CO2 + alltn_R in the cytosol. R06063, encoded by unknown gene.
- H2O + 5-Hydroxyisourate -> H+ + CO2 + Allantoin in the cytosol. R06064, encoded by unknown gene.
- H+ + 2-Oxoglutarate + Isochorismate -> CO2 + Pyruvate + 2-Succinyl-6-hydroxy-2,4-cyclohexadiene-1-carboxylate in the cytosol. menaquinone biosynthesis protein related (EC 2.5.1.64, 4.1.1.71, 4.1.3.-), encoded by unknown gene.
- ATP + CoA + Fatty acid (Iso-C14:0) -> Diphosphate + AMP + itdcoa in the cytosol. FACOAL140ISO (EC 6.2.1.3), encoded by Psychrobacter_sp._A1_bc48__testmultiplegenomes.RAST.CDS.2930 or Psychrobacter_sp._A1_bc48__testmultiplegenomes.RAST.CDS.1982 or Psychrobacter_sp._A1_bc48__testmultiplegenomes.RAST.CDS.2931 or Psychrobacter_sp._A1_bc48__testmultiplegenomes.RAST.CDS.1051 or Psychrobacter_sp._A1_bc48__testmultiplegenomes.RAST.CDS.1981.
- Glycerol 3-phosphate + itdcoa -> CoA + 1itdecg3p in the cytosol. isotetradecanoyl glycerol 3 phosphate O acyltransferase (EC 2.3.1.15), encoded by Psychrobacter_sp._A1_bc48__testmultiplegenomes.RAST.CDS.416.
- ATP + CoA + Fatty acid (Anteiso-C15:0) -> Diphosphate + AMP + aipdcoa in the cytosol. FACOAL150anteiso (EC 6.2.1.3), encoded by Psychrobacter_sp._A1_bc48__testmultiplegenomes.RAST.CDS.2931 or Psychrobacter_sp._A1_bc48__testmultiplegenomes.RAST.CDS.2930 or Psychrobacter_sp._A1_bc48__testmultiplegenomes.RAST.CDS.1982 or Psychrobacter_sp._A1_bc48__testmultiplegenomes.RAST.CDS.1051 or Psychrobacter_sp._A1_bc48__testmultiplegenomes.RAST.CDS.1981.
- Glycerol 3-phosphate + aipdcoa -> CoA + 1aipdecg3p in the cytosol. anteisopentadecanoyl glycerol 3 phosphate O acyltransferase (EC 2.3.1.15), encoded by Psychrobacter_sp._A1_bc48__testmultiplegenomes.RAST.CDS.416.
- ATP + CoA + Fatty acid (Iso-C15:0) -> Diphosphate + AMP + ipdcoa in the cytosol. FACOAL150ISO (EC 6.2.1.3), encoded by Psychrobacter_sp._A1_bc48__testmultiplegenomes.RAST.CDS.1051 or Psychrobacter_sp._A1_bc48__testmultiplegenomes.RAST.CDS.1981 or Psychrobacter_sp._A1_bc48__testmultiplegenomes.RAST.CDS.2930 or Psychrobacter_sp._A1_bc48__testmultiplegenomes.RAST.CDS.1982 or Psychrobacter_sp._A1_bc48__testmultiplegenomes.RAST.CDS.2931.
- Glycerol 3-phosphate + ipdcoa -> CoA + 1ipdecg3p in the cytosol. isopentadecanoyl glycerol 3 phosphate O acyltransferase (EC 2.3.1.15), encoded by Psychrobacter_sp._A1_bc48__testmultiplegenomes.RAST.CDS.416.
- ATP + CoA + Fatty acid (iso-C16:0) -> Diphosphate + AMP + ihdcoa in the cytosol. FACOAL160ISO (EC 6.2.1.3), encoded by Psychrobacter_sp._A1_bc48__testmultiplegenomes.RAST.CDS.1982 or Psychrobacter_sp._A1_bc48__testmultiplegenomes.RAST.CDS.2930 or Psychrobacter_sp._A1_bc48__testmultiplegenomes.RAST.CDS.2931 or Psychrobacter_sp._A1_bc48__testmultiplegenomes.RAST.CDS.1981 or Psychrobacter_sp._A1_bc48__testmultiplegenomes.RAST.CDS.1051.
- Glycerol 3-phosphate + ihdcoa -> CoA + 1ihdecg3p in the cytosol. isohexadecanoyl glycerol 3 phosphate O acyltransferase (EC 2.3.1.15), encoded by Psychrobacter_sp._A1_bc48__testmultiplegenomes.RAST.CDS.416.
- ATP + CoA + Fatty acid (Anteiso-C17:0) -> Diphosphate + AMP + aihpdcoa in the cytosol. FACOAL170anteiso (EC 6.2.1.3), encoded by Psychrobacter_sp._A1_bc48__testmultiplegenomes.RAST.CDS.2930 or Psychrobacter_sp._A1_bc48__testmultiplegenomes.RAST.CDS.1982 or Psychrobacter_sp._A1_bc48__testmultiplegenomes.RAST.CDS.2931 or Psychrobacter_sp._A1_bc48__testmultiplegenomes.RAST.CDS.1051 or Psychrobacter_sp._A1_bc48__testmultiplegenomes.RAST.CDS.1981.
- Glycerol 3-phosphate + aihpdcoa -> CoA + 1aihpdecg3p in the cytosol. anteisoheptadecanoyl glycerol 3 phosphate O acyltransferase (EC 2.3.1.15), encoded by Psychrobacter_sp._A1_bc48__testmultiplegenomes.RAST.CDS.416.
- ATP + CoA + Fatty acid (Iso-C17:0) -> Diphosphate + AMP + ihpdcoa in the cytosol. FACOAL170ISO (EC 6.2.1.3), encoded by Psychrobacter_sp._A1_bc48__testmultiplegenomes.RAST.CDS.2930 or Psychrobacter_sp._A1_bc48__testmultiplegenomes.RAST.CDS.1982 or Psychrobacter_sp._A1_bc48__testmultiplegenomes.RAST.CDS.2931 or Psychrobacter_sp._A1_bc48__testmultiplegenomes.RAST.CDS.1051 or Psychrobacter_sp._A1_bc48__testmultiplegenomes.RAST.CDS.1981.
- Glycerol 3-phosphate + ihpdcoa -> CoA + 1ihpdecg3p in the cytosol. isoheptadecanoyl glycerol 3 phosphate O acyltransferase (EC 2.3.1.15), encoded by Psychrobacter_sp._A1_bc48__testmultiplegenomes.RAST.CDS.416.
- H+ + NADH + 2-C-methyl-D-erythritol 2,4-cyclodiphosphate -> H2O + NAD+ + 1-hydroxy-2-methyl-2-(E)-butenyl 4-diphosphate in the cytosol. 2C methyl D erythritol 2 4 cyclodiphosphate dehydratase, encoded by unknown gene.
- H+ + NADPH + 4-methyl-3-oxo-hexanoyl-ACP <-> NADP+ + 4-methyl-3-hydroxy-hexanoyl-ACP in the cytosol. 4 methyl 3 oxo hexanoyl ACP NADP plus oxidoreductase (EC 1.1.1.0), encoded by Psychrobacter_sp._A1_bc48__testmultiplegenomes.RAST.CDS.743.
- 4-methyl-3-hydroxy-hexanoyl-ACP <-> H2O + 4mthex2eACP in the cytosol. 4 methyl 3 hydroxy hexanoyl ACP hydro lyase (EC 4.2.1.0), encoded by Psychrobacter_sp._A1_bc48__testmultiplegenomes.RAST.CDS.2455.
- H+ + NADH + 4mthex2eACP -> NAD+ + 4mhexACP in the cytosol. 4 methyl trans hex 2 enoyl ACP NAD plus oxidoreductase A specific (EC 1.3.1.0), encoded by Psychrobacter_sp._A1_bc48__testmultiplegenomes.RAST.CDS.1668.
- H+ + NADPH + 6m3oocACP <-> NADP+ + 6m3hocACP in the cytosol. 6 methyl 3 oxo octanoyl ACP NADP plus oxidoreductase (EC 1.1.1.0), encoded by Psychrobacter_sp._A1_bc48__testmultiplegenomes.RAST.CDS.743.
- H+ + NADPH + 8m3odcaACP <-> NADP+ + 8m3hdcaACP in the cytosol. 8 methyl 3 oxo decanoyl ACP NADP plus oxidoreductase (EC 1.1.1.0), encoded by Psychrobacter_sp._A1_bc48__testmultiplegenomes.RAST.CDS.743.
- H+ + NADPH + 10m3oddcaACP <-> NADP+ + 10m3hddcaACP in the cytosol. 10 methyl 3 oxo dodecanoyl ACP NADP plus oxidoreductase (EC 1.1.1.0), encoded by Psychrobacter_sp._A1_bc48__testmultiplegenomes.RAST.CDS.743.
- 10m3hddcaACP <-> H2O + 10mtddec2eACP in the cytosol. 10 methyl 3 hydroxy dodecanoyl ACP hydro lyase (EC 4.2.1.0), encoded by Psychrobacter_sp._A1_bc48__testmultiplegenomes.RAST.CDS.2455.
- H+ + NADH + 10mtddec2eACP -> NAD+ + 10mddcaACP in the cytosol. 10 methyl trans dodec 2 enoyl ACP NAD plus oxidoreductase A specific (EC 1.3.1.0), encoded by Psychrobacter_sp._A1_bc48__testmultiplegenomes.RAST.CDS.1668.
- H+ + NADPH + 12m3omyrsACP <-> NADP+ + 12m3hmyrsACP in the cytosol. 12 methyl 3 oxo tetra decanoyl ACP NADP plus oxidoreductase (EC 1.1.1.0), encoded by Psychrobacter_sp._A1_bc48__testmultiplegenomes.RAST.CDS.743.
- H+ + NADPH + 14m3opalmACP <-> NADP+ + 14m3hpalmACP in the cytosol. 14 methyl 3 oxo hexa decanoyl ACP NADP plus oxidoreductase (EC 1.1.1.0), encoded by Psychrobacter_sp._A1_bc48__testmultiplegenomes.RAST.CDS.743.
- 14m3hpalmACP <-> H2O + 14mtpalm2eACP in the cytosol. 14 methyl 3 hydroxy hexa decanoyl ACP hydro lyase (EC 4.2.1.0), encoded by Psychrobacter_sp._A1_bc48__testmultiplegenomes.RAST.CDS.2455.
- H+ + NADH + 14mtpalm2eACP -> NAD+ + 14mpalmACP in the cytosol. 14 methyl trans hexa dec 2 enoyl ACP NAD plus oxidoreductase A specific (EC 1.3.1.0), encoded by Psychrobacter_sp._A1_bc48__testmultiplegenomes.RAST.CDS.1668.
- H+ + NADPH + 5m3ohexACP <-> NADP+ + 5m3hhexACP in the cytosol. 5 methyl 3 oxo hexanoyl ACP NADP plus oxidoreductase (EC 1.1.1.0), encoded by Psychrobacter_sp._A1_bc48__testmultiplegenomes.RAST.CDS.743.
- 5m3hhexACP <-> H2O + 5mthex2eACP in the cytosol. 5 methyl 3 hydroxy hexanoyl ACP hydro lyase (EC 4.2.1.0), encoded by Psychrobacter_sp._A1_bc48__testmultiplegenomes.RAST.CDS.2455.
- H+ + NADH + 5mthex2eACP -> NAD+ + 5mhexACP in the cytosol. 5 methyl trans hex 2 enoyl ACP NAD plus oxidoreductase A specific (EC 1.3.1.0), encoded by Psychrobacter_sp._A1_bc48__testmultiplegenomes.RAST.CDS.1668.
- H+ + NADPH + 7m3oocACP <-> NADP+ + 7m3hocACP in the cytosol. 7 methyl 3 oxo octanoyl ACP NADP plus oxidoreductase (EC 1.1.1.0), encoded by Psychrobacter_sp._A1_bc48__testmultiplegenomes.RAST.CDS.743.
- 7m3hocACP <-> H2O + 7mtoct2eACP in the cytosol. 7 methyl 3 hydroxy octanoyl ACP hydro lyase (EC 4.2.1.0), encoded by Psychrobacter_sp._A1_bc48__testmultiplegenomes.RAST.CDS.2455.
- H+ + NADH + 7mtoct2eACP -> NAD+ + 7mocACP in the cytosol. 7 methyl trans oct 2 enoyl ACP NAD plus oxidoreductase A specific (EC 1.3.1.0), encoded by Psychrobacter_sp._A1_bc48__testmultiplegenomes.RAST.CDS.1668.
- H+ + NADPH + 9m3odcaACP <-> NADP+ + 9m3hdcaACP in the cytosol. 9 methyl 3 oxo decanoyl ACP NADP plus oxidoreductase (EC 1.1.1.0), encoded by Psychrobacter_sp._A1_bc48__testmultiplegenomes.RAST.CDS.743.
- H+ + NADPH + 11m3oddcaACP <-> NADP+ + 11m3hddcaACP in the cytosol. 11 methyl 3 oxo dodecanoyl ACP NADP plus oxidoreductase (EC 1.1.1.0), encoded by Psychrobacter_sp._A1_bc48__testmultiplegenomes.RAST.CDS.743.
- 11m3hddcaACP <-> H2O + 11mtddec2eACP in the cytosol. 11 methyl 3 hydroxy dodecanoyl ACP hydro lyase (EC 4.2.1.0), encoded by Psychrobacter_sp._A1_bc48__testmultiplegenomes.RAST.CDS.2455.
- H+ + NADH + 11mtddec2eACP -> NAD+ + 11mddcaACP in the cytosol. 11 methyl trans dodec 2 enoyl ACP NAD plus oxidoreductase A specific (EC 1.3.1.0), encoded by Psychrobacter_sp._A1_bc48__testmultiplegenomes.RAST.CDS.1668.
- H+ + NADPH + 13m3omyrsACP <-> NADP+ + 13m3hmyrsACP in the cytosol. 13 methyl 3 oxo tetra decanoyl ACP NADP plus oxidoreductase (EC 1.1.1.0), encoded by Psychrobacter_sp._A1_bc48__testmultiplegenomes.RAST.CDS.743.
- H+ + NADPH + 15m3opalmACP <-> NADP+ + 15m3hpalmACP in the cytosol. 15 methyl 3 oxo hexa decanoyl ACP NADP plus oxidoreductase (EC 1.1.1.0), encoded by Psychrobacter_sp._A1_bc48__testmultiplegenomes.RAST.CDS.743.
- 15m3hpalmACP <-> H2O + 15mtpalm2eACP in the cytosol. 15 methyl 3 hydroxy hexa decanoyl ACP hydro lyase (EC 4.2.1.0), encoded by Psychrobacter_sp._A1_bc48__testmultiplegenomes.RAST.CDS.2455.
- H+ + NADH + 15mtpalm2eACP -> NAD+ + 15mpalmACP in the cytosol. 15 methyl trans hexa dec 2 enoyl ACP NAD plus oxidoreductase A specific (EC 1.3.1.0), encoded by Psychrobacter_sp._A1_bc48__testmultiplegenomes.RAST.CDS.1668.
- H+ + NADPH + 4m3opentACP <-> NADP+ + 4m3hpentACP in the cytosol. 4 methyl 3 oxo pentanoyl ACP NADP plus oxidoreductase (EC 1.1.1.0), encoded by Psychrobacter_sp._A1_bc48__testmultiplegenomes.RAST.CDS.743.
- H+ + NADPH + 6m3oheptACP <-> NADP+ + 6m3hheptACP in the cytosol. 6 methyl 3 oxo heptanoyl ACP NADP plus oxidoreductase (EC 1.1.1.0), encoded by Psychrobacter_sp._A1_bc48__testmultiplegenomes.RAST.CDS.743.
- H+ + NADPH + 8m3ononACP <-> NADP+ + 8m3hnonACP in the cytosol. 8 methyl 3 oxo nonanoyl ACP NADP plus oxidoreductase (EC 1.1.1.0), encoded by Psychrobacter_sp._A1_bc48__testmultiplegenomes.RAST.CDS.743.
- H+ + NADPH + 10m3oundecACP <-> NADP+ + 10m3hundecACP in the cytosol. 10 methyl 3 oxo undecanoyl ACP NADP plus oxidoreductase (EC 1.1.1.0), encoded by Psychrobacter_sp._A1_bc48__testmultiplegenomes.RAST.CDS.743.
- H+ + NADPH + 12m3otridecACP <-> NADP+ + 12m3htridecACP in the cytosol. 12 methyl 3 oxo tridecanoyl ACP NADP plus oxidoreductase (EC 1.1.1.0), encoded by Psychrobacter_sp._A1_bc48__testmultiplegenomes.RAST.CDS.743.
- H+ + NADPH + 14m3opentdecACP <-> NADP+ + 14m3hpentdecACP in the cytosol. 14 methyl 3 oxo pentadecanoyl ACP NADP plus oxidoreductase (EC 1.1.1.0), encoded by Psychrobacter_sp._A1_bc48__testmultiplegenomes.RAST.CDS.743.
- H+ + NADH + 6mtoct2eACP -> NAD+ + 6mocACP in the cytosol. 6 methyl trans oct 2 enoyl ACP NAD plus oxidoreductase A specific (EC 1.3.1.0), encoded by Psychrobacter_sp._A1_bc48__testmultiplegenomes.RAST.CDS.1668.
- H+ + NADH + 8mtdec2eACP -> NAD+ + 8mdcaACP in the cytosol. 8 methyl trans dec 2 enoyl ACP NAD plus oxidoreductase A specific (EC 1.3.1.0), encoded by Psychrobacter_sp._A1_bc48__testmultiplegenomes.RAST.CDS.1668.
- H+ + NADH + 12mtmrs2eACP -> NAD+ + 12mmyrsACP in the cytosol. 12 methyl trans tetra dec 2 enoyl ACP NAD plus oxidoreductase A specific (EC 1.3.1.0), encoded by Psychrobacter_sp._A1_bc48__testmultiplegenomes.RAST.CDS.1668.
- H+ + NADH + 9mtdec2eACP -> NAD+ + 9mdcaACP in the cytosol. 9 methyl trans dec 2 enoyl ACP NAD plus oxidoreductase A specific (EC 1.3.1.0), encoded by Psychrobacter_sp._A1_bc48__testmultiplegenomes.RAST.CDS.1668.
- H+ + NADH + 13mtmrs2eACP -> NAD+ + 13mmyrsACP in the cytosol. 13 methyl trans tetra dec 2 enoyl ACP NAD plus oxidoreductase A specific (EC 1.3.1.0), encoded by Psychrobacter_sp._A1_bc48__testmultiplegenomes.RAST.CDS.1668.
- H+ + NADH + 4mtpent2eACP -> NAD+ + 4mpentACP in the cytosol. 4 methyl trans pent 2 enoyl ACP NAD plus oxidoreductase A specific (EC 1.3.1.0), encoded by Psychrobacter_sp._A1_bc48__testmultiplegenomes.RAST.CDS.1668.
- H+ + NADH + 6mthept2eACP -> NAD+ + 6mheptACP in the cytosol. 6 methyl trans hept 2 enoyl ACP NAD plus oxidoreductase A specific (EC 1.3.1.0), encoded by Psychrobacter_sp._A1_bc48__testmultiplegenomes.RAST.CDS.1668.
- H+ + NADH + 8mtnon2eACP -> NAD+ + 8mnonACP in the cytosol. 8 methyl trans non 2 enoyl ACP NAD plus oxidoreductase A specific (EC 1.3.1.0), encoded by Psychrobacter_sp._A1_bc48__testmultiplegenomes.RAST.CDS.1668.
- H+ + NADH + 10mtundec2eACP -> NAD+ + 10mundecACP in the cytosol. 10 methyl trans undec 2 enoyl ACP NAD plus oxidoreductase A specific (EC 1.3.1.0), encoded by Psychrobacter_sp._A1_bc48__testmultiplegenomes.RAST.CDS.1668.
- H+ + NADH + 12mttritec2eACP -> NAD+ + 12mtridecACP in the cytosol. 12 methyl trans tridec 2 enoyl ACP NAD plus oxidoreductase A specific (EC 1.3.1.0), encoded by Psychrobacter_sp._A1_bc48__testmultiplegenomes.RAST.CDS.1668.
- H+ + NADH + 14mtpentdec2eACP -> NAD+ + 14mpentdecACP in the cytosol. 14 methyl trans pentadec 2 enoyl ACP NAD plus oxidoreductase A specific (EC 1.3.1.0), encoded by Psychrobacter_sp._A1_bc48__testmultiplegenomes.RAST.CDS.1668.
- CoA + Myristoyl-ACP (n-C14:0ACP) <-> Tetradecanoyl-CoA (n-C14:0CoA) + ACP in the cytosol. Acyl carrier protein acetyltransferase, encoded by Psychrobacter_sp._A1_bc48__testmultiplegenomes.RAST.CDS.875.
- H+ + CoA + Octadecanoyl-ACP (n-C18:0ACP) <-> ACP + Stearoyl-CoA (n-C18:0CoA) in the cytosol. stearyl ACP acyl carrier protein transferase (EC 2.3.1.3), encoded by Psychrobacter_sp._A1_bc48__testmultiplegenomes.RAST.CDS.875.
- ATP + ACP + Tetradecenoate (n-C14:1) -> 2 H+ + Diphosphate + AMP + Cis-tetradec-7-enoyl-[acyl-carrier protein] (n-C14:1) in the cytosol. acyl acyl carrier protein synthetase n C14 1 (EC 6.2.1.20), encoded by Psychrobacter_sp._A1_bc48__testmultiplegenomes.RAST.CDS.877.
- 2 H+ + Glycerol 3-phosphate + Cis-tetradec-7-enoyl-[acyl-carrier protein] (n-C14:1) -> ACP + 1-tetradec-7-enoyl-sn-glycerol 3-phosphate in the cytosol. glycerol 3 phosphate acyltransferase C14 1 (EC 2.3.1.15), encoded by Psychrobacter_sp._A1_bc48__testmultiplegenomes.RAST.CDS.416 or Psychrobacter_sp._A1_bc48__testmultiplegenomes.RAST.CDS.877.
- H2O + 1-tetradec-7-enoyl-sn-glycerol 3-phosphate -> 2 H+ + Glycerol 3-phosphate + Tetradecenoate (n-C14:1) in the cytosol. Lysophospholipase L1 2 acylglycerophosphotidate n C14 1 periplasm (EC 3.1.1.5), encoded by Psychrobacter_sp._A1_bc48__testmultiplegenomes.RAST.CDS.2338 or Psychrobacter_sp._A1_bc48__testmultiplegenomes.RAST.CDS.2480.
- Glycerol 3-phosphate + Dodecanoyl-ACP (n-C12:0ACP) -> ACP + 1-dodecanoyl-sn-glycerol 3-phosphate in the cytosol. glycerol 3 phosphate acyltransferase C12 0 (EC 2.3.1.15), encoded by Psychrobacter_sp._A1_bc48__testmultiplegenomes.RAST.CDS.416 or Psychrobacter_sp._A1_bc48__testmultiplegenomes.RAST.CDS.877.
- H2O + 1-dodecanoyl-sn-glycerol 3-phosphate <-> H+ + Glycerol 3-phosphate + Dodecanoate (n-C12:0) in the cytosol. Lysophospholipase L1 2 acylglycerophosphotidate n C12 0 periplasm (EC 3.1.1.5), encoded by Psychrobacter_sp._A1_bc48__testmultiplegenomes.RAST.CDS.2480 or Psychrobacter_sp._A1_bc48__testmultiplegenomes.RAST.CDS.2338.
- ATP + ACP + Dodecanoate (n-C12:0) -> H+ + Diphosphate + AMP + Dodecanoyl-ACP (n-C12:0ACP) in the cytosol. laurate acyl carrier protein ligase (EC 6.2.1.20), encoded by Psychrobacter_sp._A1_bc48__testmultiplegenomes.RAST.CDS.877.
- H2O + 1-Acyl-sn-glycero-3-phosphoethanolamine (n-C12:0) <-> H+ + Sn-Glycero-3-phosphoethanolamine + Dodecanoate (n-C12:0) in the cytosol. Lysophospholipase L1 2 acylglycerophosphoethanolamine n C12 0 periplasm (EC 3.1.1.5), encoded by Psychrobacter_sp._A1_bc48__testmultiplegenomes.RAST.CDS.2480 or Psychrobacter_sp._A1_bc48__testmultiplegenomes.RAST.CDS.2338.
- H2O + 1-Acyl-sn-glycero-3-phosphoglycerol (n-C12:0) <-> H+ + Dodecanoate (n-C12:0) + Glycerophosphoglycerol in the cytosol. Lysophospholipase L1 2 acylglycerophosphoglycerol n C12 0 periplasm (EC 3.1.1.5), encoded by Psychrobacter_sp._A1_bc48__testmultiplegenomes.RAST.CDS.2480 or Psychrobacter_sp._A1_bc48__testmultiplegenomes.RAST.CDS.2338.
- H2O + 2-dodecanoyl-sn-glycerol 3-phosphate <-> 2 H+ + Glycerol 3-phosphate + Dodecanoate (n-C12:0) in the cytosol. Lysophospholipase L2 2 acylglycerophosphotidate n C12 0 (EC 3.1.1.5), encoded by Psychrobacter_sp._A1_bc48__testmultiplegenomes.RAST.CDS.2338 or Psychrobacter_sp._A1_bc48__testmultiplegenomes.RAST.CDS.2480.
- H2O + 2-Acyl-sn-glycero-3-phosphoethanolamine (n-C12:0) <-> H+ + Sn-Glycero-3-phosphoethanolamine + Dodecanoate (n-C12:0) in the cytosol. Lysophospholipase L2 2 acylglycerophosphoethanolamine n C12 0 (EC 3.1.1.5), encoded by Psychrobacter_sp._A1_bc48__testmultiplegenomes.RAST.CDS.2480 or Psychrobacter_sp._A1_bc48__testmultiplegenomes.RAST.CDS.2338.
- H2O + 2-Acyl-sn-glycero-3-phosphoglycerol (n-C12:0) <-> H+ + Dodecanoate (n-C12:0) + Glycerophosphoglycerol in the cytosol. Lysophospholipase L2 2 acylglycerophosphoglycerol n C12 0 (EC 3.1.1.5), encoded by Psychrobacter_sp._A1_bc48__testmultiplegenomes.RAST.CDS.2338 or Psychrobacter_sp._A1_bc48__testmultiplegenomes.RAST.CDS.2480.
- H2O + Glycerophosphoglycerol -> H+ + Glycerol 3-phosphate + Glycerol in the cytosol. Glycerophosphodiester phosphodiesterase (EC 3.1.4.46), encoded by Psychrobacter_sp._A1_bc48__testmultiplegenomes.RAST.CDS.2367 or Psychrobacter_sp._A1_bc48__testmultiplegenomes.RAST.CDS.1507 or Psychrobacter_sp._A1_bc48__testmultiplegenomes.RAST.CDS.1058.
- Glycerol 3-phosphate + Myristoyl-ACP (n-C14:0ACP) -> ACP + 1-tetradecanoyl-sn-glycerol 3-phosphate in the cytosol. glycerol 3 phosphate acyltransferase C14 0 (EC 2.3.1.15), encoded by Psychrobacter_sp._A1_bc48__testmultiplegenomes.RAST.CDS.416.
- H+ + Myristoyl-ACP (n-C14:0ACP) + 1-tetradecanoyl-sn-glycerol 3-phosphate -> ACP + 1,2-ditetradecanoyl-sn-glycerol 3-phosphate in the cytosol. 1 tetradecanoyl sn glycerol 3 phosphate O acyltransferase n C14 0 (EC 2.3.1.51), encoded by Psychrobacter_sp._A1_bc48__testmultiplegenomes.RAST.CDS.722.
- ATP + ACP + Hexadecenoate (n-C16:1) -> 2 H+ + Diphosphate + AMP + Cis-hexadec-9-enoyl-[acyl-carrier protein] (n-C16:1) in the cytosol. acyl acyl carrier protein synthetase n C16 1 (EC 6.2.1.20), encoded by Psychrobacter_sp._A1_bc48__testmultiplegenomes.RAST.CDS.877.
- 2 H+ + Glycerol 3-phosphate + Cis-hexadec-9-enoyl-[acyl-carrier protein] (n-C16:1) -> ACP + 1-hexadec-9-enoyl-sn-glycerol 3-phosphate in the cytosol. glycerol 3 phosphate acyltransferase C16 1 (EC 2.3.1.15), encoded by Psychrobacter_sp._A1_bc48__testmultiplegenomes.RAST.CDS.416.
- H2O + 1-hexadec-9-enoyl-sn-glycerol 3-phosphate <-> 2 H+ + Glycerol 3-phosphate + Hexadecenoate (n-C16:1) in the cytosol. Lysophospholipase L1 2 acylglycerophosphotidate n C16 1 periplasm (EC 3.1.1.5), encoded by Psychrobacter_sp._A1_bc48__testmultiplegenomes.RAST.CDS.2338 or Psychrobacter_sp._A1_bc48__testmultiplegenomes.RAST.CDS.2480.
- 2 H+ + Glycerol 3-phosphate + Palmitoyl-ACP (n-C16:0ACP) -> ACP + 1-hexadecanoyl-sn-glycerol 3-phosphate in the cytosol. glycerol 3 phosphate acyltransferase C16 0 (EC 2.3.1.15), encoded by Psychrobacter_sp._A1_bc48__testmultiplegenomes.RAST.CDS.416 or Psychrobacter_sp._A1_bc48__testmultiplegenomes.RAST.CDS.877.
- H2O + 1-hexadecanoyl-sn-glycerol 3-phosphate <-> 2 H+ + Glycerol 3-phosphate + Hexadecanoate (n-C16:0) in the cytosol. Lysophospholipase L1 2 acylglycerophosphotidate n C16 0 periplasm (EC 3.1.1.5), encoded by Psychrobacter_sp._A1_bc48__testmultiplegenomes.RAST.CDS.2338 or Psychrobacter_sp._A1_bc48__testmultiplegenomes.RAST.CDS.2480.
- H+ + Glycerol 3-phosphate + Octadecanoyl-ACP (n-C18:0ACP) -> ACP + 1-octadecanoyl-sn-glycerol 3-phosphate in the cytosol. glycerol 3 phosphate acyltransferase C18 0 (EC 2.3.1.15), encoded by Psychrobacter_sp._A1_bc48__testmultiplegenomes.RAST.CDS.416.
- H2O + 1-octadecanoyl-sn-glycerol 3-phosphate <-> H+ + Glycerol 3-phosphate + Octadecanoate (n-C18:0) in the cytosol. Lysophospholipase L1 2 acylglycerophosphotidate n C18 0 periplasm (EC 3.1.1.5), encoded by Psychrobacter_sp._A1_bc48__testmultiplegenomes.RAST.CDS.2480 or Psychrobacter_sp._A1_bc48__testmultiplegenomes.RAST.CDS.2338.
- 2 H+ + Glycerol 3-phosphate + Cis-octadec-11-enoyl-[acyl-carrier protein] (n-C18:1) -> ACP + 1-octadec-11-enoyl-sn-glycerol 3-phosphate in the cytosol. glycerol 3 phosphate acyltransferase C18 1 (EC 2.3.1.15), encoded by Psychrobacter_sp._A1_bc48__testmultiplegenomes.RAST.CDS.416.
- H+ + 1-octadec-11-enoyl-sn-glycerol 3-phosphate + Cis-octadec-11-enoyl-[acyl-carrier protein] (n-C18:1) -> ACP + 1,2-dioctadec-11-enoyl-sn-glycerol 3-phosphate in the cytosol. 1 octadec 7 enoyl sn glycerol 3 phosphate O acyltransferase n C18 1 (EC 2.3.1.51), encoded by Psychrobacter_sp._A1_bc48__testmultiplegenomes.RAST.CDS.722.
- ATP + 1,2-Diacyl-sn-glycerol (dioctadec-11-enoyl, n-C18:1) <-> ADP + 1,2-dioctadec-11-enoyl-sn-glycerol 3-phosphate in the cytosol. diacylglycerol kinase n C18 1 (EC 2.7.1.107), encoded by Psychrobacter_sp._A1_bc48__testmultiplegenomes.RAST.CDS.1790 or Psychrobacter_sp._A1_bc48__testmultiplegenomes.RAST.CDS.3014 or Psychrobacter_sp._A1_bc48__testmultiplegenomes.RAST.CDS.1038.
- CTP + 1,2-dioctadec-11-enoyl-sn-glycerol 3-phosphate -> H+ + Diphosphate + CDP-1,2-dioctadec-11-enoylglycerol in the cytosol. CDP diacylglycerol synthetase n C18 1 (EC 2.7.7.41), encoded by Psychrobacter_sp._A1_bc48__testmultiplegenomes.RAST.CDS.976 or Psychrobacter_sp._A1_bc48__testmultiplegenomes.RAST.CDS.2460.
- Glycerol 3-phosphate + CDP-1,2-dioctadec-11-enoylglycerol <-> CMP + Phosphatidylglycerophosphate (dioctadec-11-enoyl, n-C18:1) in the cytosol. Phosphatidylglycerol synthase n C18 1 (EC 2.7.8.5), encoded by Psychrobacter_sp._A1_bc48__testmultiplegenomes.RAST.CDS.497.
- H2O + Phosphatidylglycerophosphate (dioctadec-11-enoyl, n-C18:1) -> H+ + Phosphate + Phosphatidylglycerol (dioctadec-11-enoyl, n-C18:1) in the cytosol. phosphatidylglycerol phosphate phosphatase periplasm n C18 1 (EC 3.1.3.27), encoded by Psychrobacter_sp._A1_bc48__testmultiplegenomes.RAST.CDS.89.
- L-Serine + CDP-1,2-dioctadec-11-enoylglycerol -> 2 H+ + CMP + Phosphatidylserine (dioctadec-11-enoyl, n-C18:1) in the cytosol. Phosphatidylserine syntase n C18 1 (EC 2.7.8.8), encoded by Psychrobacter_sp._A1_bc48__testmultiplegenomes.RAST.CDS.917.
- 2 H+ + Phosphatidylserine (dioctadec-11-enoyl, n-C18:1) -> CO2 + Phosphatidylethanolamine (dioctadec-11-enoyl, n-C18:1) in the cytosol. Phosphatidylserine decarboxylase n C18 1 (EC 4.1.1.65), encoded by Psychrobacter_sp._A1_bc48__testmultiplegenomes.RAST.CDS.3005.
- H2O + 1-octadec-11-enoyl-sn-glycerol 3-phosphate <-> 2 H+ + Glycerol 3-phosphate + Octadecenoate (n-C18:1) in the cytosol. Lysophospholipase L1 2 acylglycerophosphotidate n C18 1 periplasm (EC 3.1.1.5), encoded by Psychrobacter_sp._A1_bc48__testmultiplegenomes.RAST.CDS.2338 or Psychrobacter_sp._A1_bc48__testmultiplegenomes.RAST.CDS.2480.
- Glycerol 3-phosphate + Menaquinone 8 -> Dihydroxyacetone phosphate + Menaquinol 8 in the cytosol. glycerol 3 phosphate dehydrogenase menaquinone 8 (EC 1.1.99.5), encoded by Psychrobacter_sp._A1_bc48__testmultiplegenomes.RAST.CDS.217.
- H2O + Dihydroxyacetone phosphate -> Phosphate + Dihydroxyacetone in the cytosol. Glycerone phosphate phosphohydrolase (EC 3.1.3.1, 3.1.3.2), encoded by Psychrobacter_sp._A1_bc48__testmultiplegenomes.RAST.CDS.1115 or Psychrobacter_sp._A1_bc48__testmultiplegenomes.RAST.CDS.107.
- Fumarate + Menaquinol 8 <-> Succinate + Menaquinone 8 in the cytosol. fumarate reductase (EC 1.3.99.1), encoded by Psychrobacter_sp._A1_bc48__testmultiplegenomes.RAST.CDS.352 and Psychrobacter_sp._A1_bc48__testmultiplegenomes.RAST.CDS.353.